One subsystem of Path2Models BMID000000141224, a genome-scale metabolic model of Sinorhizobium medicae (strain WSM419): 10 reactions and 21 genes.
The model assigns no subsystems; reactions are grouped by the KEGG pathway of their KEGG reaction, so a group may be only a fragment of its pathway. Arrows are two-way because the pipeline did not curate directions.

1. Hydrogen selenide:NADP+ oxidoreductase, EC 1.8.1.2, 1.8.1.9
   2 H(+) + 3 H2O + 3 NADP(+) + hydrogen selenide ⇌ 5 H(+) + selenous acid + 3 NADPH  (intracellular)
   Genes: Smed_1248

2. R09367
   H(+) + selenous acid + 4 glutathione ⇌ glutathione disulfide(2-) + 3 H2O + selenodiglutathione(2-)  (intracellular)

3. L-selenocysteine selenide-lyase (L-alanine-forming), EC 4.4.1.16
   H(+) + L-alanine zwitterion + an oxidized electron acceptor + hydrogen selenide ⇌ AH2 + L-selenocysteine zwitterion  (intracellular)
   Genes: Smed_1465 or MetaCyc_GJAL_1497_MONOMER

4. ATP:selenate adenylyltransferase, EC 2.7.7.4
   2 H(+) + selenic acid + ATP ⇌ 2 H(+) + diphosphate(3-) + adenosine 5'-phosphoselenate  (intracellular)
   Genes: Smed_0557 or Smed_0558 or Smed_4559 or Smed_4560 or Smed_6191 or Smed_6192 or MetaCyc_GJAL_566_MONOMER or MetaCyc_GJAL_567_MONOMER or MetaCyc_GJAL_6253_MONOMER or MetaCyc_GJAL_4621_MONOMER

5. Selenomethionine:tRNAMet ligase (AMP-forming), EC 6.1.1.10
   diphosphate(3-) + AMP + Sem-tRNA(Met) ⇌ L-selenomethionine + ATP + tRNA(Met)  (intracellular)
   Genes: Smed_1290

6. Selenomethionine methanethiol-lyase (deaminating), EC 4.4.1.1, 4.4.1.11
   NH4(+) + 2-oxobutanoate + methylselenol ⇌ L-selenomethionine + H2O  (intracellular)
   Genes: Smed_2201 or Smed_4014

7. 5-methyltetrahydropteroyltri-L-glutamate:L-selenohomocysteine Se-methyltransferase, EC 2.1.1.13, 2.1.1.14
   5 H(+) + L-selenomethionine + tetrahydropteroyltri-L-glutamate(4-) ⇌ 5 H(+) + selenohomocysteine + 5-methyltetrahydropteroyltri-L-glutamate(4-)  (intracellular)
   Genes: Smed_1771 or Smed_1784 or Smed_2870

8. Selenocystathionine L-homocysteine-lyase (deaminating), EC 4.4.1.8
   2 H(+) + NH4(+) + pyruvate + selenohomocysteine ⇌ 2 H(+) + L-selenocystathionine + H2O  (intracellular)
   Genes: Smed_1109 or MetaCyc_GJAL_1129_MONOMER

9. Se-methyl-L-selenocysteine methaneselenol-lyase (deaminating; pyruvate-forming), EC 4.4.1.16
   H2O + Se-methyl-L-selenocysteine zwitterion ⇌ NH4(+) + pyruvate + methylselenol  (intracellular)
   Genes: Smed_1465

10. methaneselenol:NADP+ oxidoreductase, EC 1.8.1.9
   2 H2O + 2 NADP(+) + methylselenol ⇌ 2 H(+) + Methylselenic acid + 2 NADPH  (intracellular)
   Genes: Smed_1248

Genes: Smed_1248, Smed_2201, Smed_4014, Smed_1290, Smed_1465, MetaCyc_GJAL_1497_MONOMER, Smed_0557, Smed_0558, Smed_4559, Smed_4560, Smed_6191, Smed_6192, MetaCyc_GJAL_566_MONOMER, MetaCyc_GJAL_567_MONOMER, MetaCyc_GJAL_6253_MONOMER, MetaCyc_GJAL_4621_MONOMER, Smed_1109, MetaCyc_GJAL_1129_MONOMER, Smed_1771, Smed_1784, Smed_2870

Subsystem: Selenocompound metabolism